A KEGG organism pathway
Organism: Bartonella machadoae (Prokaryotes > Bacteria > Alphaproteobacteria > Bartonella)
Genes are placed on KEGG's reference pathway by orthology. The organism may not use every step.

[Reaction sequence 1]
Step 1: D-Fructose 6-phosphate => D-Glucosamine 6-phosphate. L-Glutamine + D-Fructose 6-phosphate <=> L-Glutamate + D-Glucosamine 6-phosphate (R00768, EC 2.6.1.16). Catalysed by glutamine---fructose-6-phosphate transaminase (isomerizing): glmS (LNM86_05120).
Step 2: D-Glucosamine 6-phosphate => alpha-D-Glucosamine 1-phosphate. alpha-D-Glucosamine 1-phosphate <=> D-Glucosamine 6-phosphate (R02060, EC 5.4.2.10). Catalysed by phosphoglucosamine mutase: glmM (LNM86_10495).
Step 3: alpha-D-Glucosamine 1-phosphate => N-Acetyl-alpha-D-glucosamine 1-phosphate. Acetyl-CoA + alpha-D-Glucosamine 1-phosphate <=> CoA + N-Acetyl-alpha-D-glucosamine 1-phosphate (R05332, EC 2.3.1.157). Catalysed by bifunctional UDP-N-acetylglucosamine pyrophosphorylase / glucosamine-1-phosphate N-acetyltransferase: glmU (LNM86_05115).
Step 4: N-Acetyl-alpha-D-glucosamine 1-phosphate => UDP-N-acetyl-alpha-D-glucosamine. UTP + N-Acetyl-alpha-D-glucosamine 1-phosphate <=> Diphosphate + UDP-N-acetyl-alpha-D-glucosamine (R00416, EC 2.7.7.23). Catalysed by bifunctional UDP-N-acetylglucosamine pyrophosphorylase / glucosamine-1-phosphate N-acetyltransferase: glmU.
Step 5: UDP-N-acetyl-alpha-D-glucosamine => UDP-N-acetyl-3-(1-carboxyvinyl)-D-glucosamine. Phosphoenolpyruvate + UDP-N-acetyl-alpha-D-glucosamine <=> UDP-N-acetyl-3-(1-carboxyvinyl)-D-glucosamine + Orthophosphate (R00660, EC 2.5.1.7). Catalysed by UDP-N-acetylglucosamine 1-carboxyvinyltransferase: murA (LNM86_10060).
Step 6: UDP-N-acetyl-3-(1-carboxyvinyl)-D-glucosamine => UDP-N-acetylmuramate. UDP-N-acetylmuramate + NAD+ <=> UDP-N-acetyl-3-(1-carboxyvinyl)-D-glucosamine + NADH + H+ (R03191, EC 1.3.1.98). Catalysed by UDP-N-acetylmuramate dehydrogenase: murB (LNM86_08525). Alternatively: UDP-N-acetylmuramate + NADP+ <=> UDP-N-acetyl-3-(1-carboxyvinyl)-D-glucosamine + NADPH + H+ (R03192, EC 1.3.1.98). Catalysed by UDP-N-acetylmuramate dehydrogenase: murB.

[Reaction sequence 2 (genes listed for only part of it)]
Step 1: D-Ribulose 5-phosphate => D-Arabinose 5-phosphate. D-Arabinose 5-phosphate <=> D-Ribulose 5-phosphate (R01530, EC 5.3.1.13). Catalysed by arabinose-5-phosphate isomerase: LNM86_01080.
Step 2: D-Arabinose 5-phosphate => 3-Deoxy-D-manno-octulosonate 8-phosphate. 3-Deoxy-D-manno-octulosonate 8-phosphate + Orthophosphate <=> Phosphoenolpyruvate + D-Arabinose 5-phosphate + H2O (R03254, EC 2.5.1.55). Catalysed by 2-dehydro-3-deoxyphosphooctonate aldolase (KDO 8-P synthase): kdsA (LNM86_02090).
Step 3: 3-Deoxy-D-manno-octulosonate 8-phosphate => 3-Deoxy-D-manno-octulosonate. Reaction R03350. No gene is listed for this step.
Step 4: 3-Deoxy-D-manno-octulosonate => CMP-3-deoxy-D-manno-octulosonate. CTP + 3-Deoxy-D-manno-octulosonate <=> Diphosphate + CMP-3-deoxy-D-manno-octulosonate (R03351, EC 2.7.7.38). Catalysed by 3-deoxy-manno-octulosonate cytidylyltransferase (CMP-KDO synthetase): LNM86_01385.

[Reaction sequence 3 (genes listed for only part of it)]
Step 1: alpha-D-Glucose => alpha-D-Glucose 6-phosphate. Reaction R01786 or R02189. No gene is listed for this step.
Step 2: alpha-D-Glucose 6-phosphate => D-Glucose 1-phosphate. D-Glucose 1-phosphate <=> alpha-D-Glucose 6-phosphate (R00959, EC 5.4.2.2). Catalysed by phosphoglucomutase: LNM86_09310.
Step 3: D-Glucose 1-phosphate => UDP-glucose. UTP + D-Glucose 1-phosphate <=> Diphosphate + UDP-glucose (R00289, EC 2.7.7.9). Catalysed by UTP--glucose-1-phosphate uridylyltransferase: galU (LNM86_01075).

[Further reactions]
* UDP-2-acetamido-2-deoxy-alpha-D-ribo-hex-3-uluronate => UDP-2-acetamido-3-amino-2,3-dideoxy-alpha-D-glucuronate. UDP-2-acetamido-2-deoxy-alpha-D-ribo-hex-3-uluronate + L-Glutamate <=> UDP-2-acetamido-3-amino-2,3-dideoxy-alpha-D-glucuronate + 2-Oxoglutarate (R10141, EC 2.6.1.98). Catalysed by UDP-2-acetamido-2-deoxy-ribo-hexuluronate aminotransferase: LNM86_07680.
* N-Acetylmuramate => N-Acetylmuramic acid alpha-1-phosphate. N-Acetylmuramate + ATP <=> N-Acetylmuramic acid alpha-1-phosphate + ADP (R11024, EC 2.7.1.221). Catalysed by N-acetylmuramate 1-kinase: tsaE (LNM86_12205).
* alpha-D-Glucose 6-phosphate <=> D-Fructose 6-phosphate (R13199, EC 5.3.1.9). Catalysed by glucose-6-phosphate isomerase: pgi (LNM86_00110).
* N-Acetyl-D-glucosamine => N-Acetyl-alpha-D-glucosamine 1-phosphate. N-Acetyl-D-glucosamine + ATP <=> N-Acetyl-alpha-D-glucosamine 1-phosphate + ADP (R08968, EC 2.7.1.162, 2.7.1.-). Catalysed by N-acetylmuramate 1-kinase: tsaE.

The pathway described above: Biosynthesis of nucleotide sugars - Bartonella machadoae
KEGG pathway bmac01250
Class: Pathway map

[Modules complete in this genome]
* UDP-GlcNAc biosynthesis, prokaryotes, Fru-6P => UDP-GlcNAc (M00909)
* UDP-MurNAc biosynthesis, Fru-6P => UDP-MurNAc (M00995)
